MetaCyc:sucrose degradation III (sucrose invertase) in an organism or community that the file does not name
Subsystem of Model Exported from COBRA Toolbox (emilpaulitz/PCM), a genome-scale metabolic model of an organism or community that the file does not name. It holds 3 reactions and 4 genes.

1. ATP:D-glucose 6-phosphotransferase (R00299), EC 2.7.1.1, 2.7.1.2
   Adenosine 5-triphosphate + Glucose + H+, proton → Adenosine 5-diphosphate + D-Glucose 6-phosphate  (chloroplast)
   Genes: LOC120085260

2. ATP:D-fructose 6-phosphotransferase (R03920), EC 2.7.1.1, 2.7.1.4
   Adenosine 5-triphosphate + H+, proton + beta-D-Fructose ⇌ Adenosine 5-diphosphate + D-Fructose 6-phosphate  (chloroplast)
   Genes: LOC120080368 or LOC120085260

3. alpha-D-Glucose 6-phosphate ketol-isomerase (R02740), EC 5.3.1.9
   alpha-D-Glucose 6-phosphate ⇌ D-Fructose 6-phosphate  (chloroplast)
   Genes: LOC120075958 or lcl_NC_052352.1_prot_XP_038885647.1_913

Genes: LOC120085260, LOC120075958, lcl_NC_052352.1_prot_XP_038885647.1_913, LOC120080368